Cardiolipin Biosynthesis CL(8:0/11:0/i-17:0/a-21:0) (SMP0226919)

Organism: Homo sapiens
Category: Metabolite Pathway / Metabolic

Reactions among these elements
1. Dihydroxyacetone phosphate + NADH => Glycerol 3-phosphate + NAD; catalysed by Glycerol-3-phosphate dehydrogenase [NAD(+)], cytoplasmic (GPD1)
2. Octanoyl-CoA + Glycerol 3-phosphate => Coenzyme A + LysoPA(8:0/0:0); catalysed by Glycerol-3-phosphate acyltransferase (GPAM)

Proteins
Glycerol-3-phosphate dehydrogenase [NAD(+)], cytoplasmic (GPD1, P21695); 1-Acyl-sn-glycerol-3-phosphate acyltransferase epsilon (AGPAT5, Q9NUQ2); Phosphatidate cytidylyltransferase 2 (CDS2, O95674); CDP-diacylglycerol--glycerol-3-phosphate 3-phosphatidyltransferase, mitochondrial (PGS1, Q32NB8); Phosphatidylglycerophosphatase and protein-tyrosine phosphatase 1 (PTPMT1, Q8WUK0); Cardiolipin synthase (CRLS1, Q9UJA2); Glycerol-3-phosphate acyltransferase

Genes in the diagram
GPAM

Metabolites
CDP-DG(i-17:0/a-21:0); Coenzyme A; Cytidine monophosphate; Cytidine triphosphate; Dihydroxyacetone phosphate; Glycerol 3-phosphate; Hydrogen Ion; LysoPA(8:0/0:0); NAD; NADH; Octanoyl-CoA; PG(16:0/16:0); Phosphate; Pyrophosphate; Undecanoyl-CoA; Water

Description
Cardiolipin (CL) is an important component of the inner mitochondrial membrane where it constitutes about 20% of the total lipid composition. It is essential for the optimal function of numerous enzymes that are involved in mitochondrial energy metabolism (Wikipedia). Cardiolipin biosynthesis occurs mainly in the mitochondria, but there also exists an alternative synthesis route for CDP-diacylglycerol that takes place in the endoplasmic reticulum. This second route may supplement this pathway. All membrane-localized enzymes are coloured dark green in the image. First, dihydroxyacetone phosphate (or glycerone phosphate) from glycolysis is used by the cytosolic enzyme glycerol-3-phosphate dehydrogenase [NAD(+)] to synthesize sn-glycerol 3-phosphate. Second, the mitochondrial outer membrane enzyme glycerol-3-phosphate acyltransferase esterifies an acyl-group to the sn-1 position of sn-glycerol 3-phosphate to form 1-acyl-sn-glycerol 3-phosphate (lysophosphatidic acid or LPA). Third, the enzyme 1-acyl-sn-glycerol-3-phosphate acyltransferase converts LPA into phosphatidic acid (PA or 1,2-diacyl-sn-glycerol 3-phosphate) by esterifying an acyl-group to the sn-2 position of the glycerol backbone. PA is then transferred to the inner mitochondrial membrane to continue cardiolipin synthesis. Fourth, magnesium-dependent phosphatidate cytidylyltransferase catalyzes the conversion of PA into CDP-diacylglycerol. Fifth, CDP-diacylglycerol--glycerol-3-phosphate 3-phosphatidyltransferase synthesizes phosphatidylglycerophosphate (PGP). Sixth, phosphatidylglycerophosphatase and protein-tyrosine phosphatase dephosphorylates PGP to form phosphatidylglycerol (PG). Last, cardiolipin synthase catalyzes the synthesis of cardiolipin by transferring a phosphatidyl group from a second CDP-diacylglycerol to PG. It requires a divalent metal cation cofactor.

References
PMID 16678169, PMID 21173190, PMID 22409430, PMID 18238778, PMID 16460752, PMID 24549054, PMID 7772607, PMID 14702039, PMID 17974005